# Cardiolipin Biosynthesis CL(a-15:0/18:2(9Z,11Z)/i-20:0/21:0) (SMP0323893)

Organism: Mus musculus
Category: Metabolite Pathway / Metabolic

## Description
Cardiolipin (CL) is an important component of the inner mitochondrial membrane where it constitutes about 20% of the total lipid composition. It is essential for the optimal function of numerous enzymes that are involved in mitochondrial energy metabolism (Wikipedia). Cardiolipin biosynthesis occurs mainly in the mitochondria, but there also exists an alternative synthesis route for CDP-diacylglycerol that takes place in the endoplasmic reticulum. This second route may supplement this pathway. All membrane-localized enzymes are coloured dark green in the image. First, dihydroxyacetone phosphate (or glycerone phosphate) from glycolysis is used by the cytosolic enzyme glycerol-3-phosphate dehydrogenase [NAD(+)] to synthesize sn-glycerol 3-phosphate. Second, the mitochondrial outer membrane enzyme glycerol-3-phosphate acyltransferase esterifies an acyl-group to the sn-1 position of sn-glycerol 3-phosphate to form 1-acyl-sn-glycerol 3-phosphate (lysophosphatidic acid or LPA). Third, the enzyme 1-acyl-sn-glycerol-3-phosphate acyltransferase converts LPA into phosphatidic acid (PA or 1,2-diacyl-sn-glycerol 3-phosphate) by esterifying an acyl-group to the sn-2 position of the glycerol backbone. PA is then transferred to the inner mitochondrial membrane to continue cardiolipin synthesis. Fourth, magnesium-dependent phosphatidate cytidylyltransferase catalyzes the conversion of PA into CDP-diacylglycerol. Fifth, CDP-diacylglycerol--glycerol-3-phosphate 3-phosphatidyltransferase synthesizes phosphatidylglycerophosphate (PGP). Sixth, phosphatidylglycerophosphatase and protein-tyrosine phosphatase dephosphorylates PGP to form phosphatidylglycerol (PG). Last, cardiolipin synthase catalyzes the synthesis of cardiolipin by transferring a phosphatidyl group from a second CDP-diacylglycerol to PG. It requires a divalent metal cation cofactor.

## Reactions among these elements
1. Dihydroxyacetone phosphate + NADH => Glycerol 3-phosphate + NAD; enzyme: Glycerol-3-phosphate dehydrogenase [NAD(+)], cytoplasmic (Gpd1)

## Proteins
Glycerol-3-phosphate dehydrogenase [NAD(+)], cytoplasmic (Gpd1, P13707); Glycerol-3-phosphate dehydrogenase [NAD(+)], cytoplasmic (Gpd1, Q5DTS5); 1-Acyl-sn-glycerol-3-phosphate acyltransferase epsilon (Agpat5, Q9D1E8); 1-acyl-sn-glycerol-3-phosphate acyltransferase epsilon (Agpat5, Q8CGN6); Phosphatidate cytidylyltransferase 2 (Cds2, Q99L43); Phosphatidate cytidylyltransferase 2 (Cds2, Q6NSU1); CDP-diacylglycerol--glycerol-3-phosphate 3-phosphatidyltransferase, mitochondrial (Pgs1, Q8BHF7); CDP-diacylglycerol--glycerol-3-phosphate 3-phosphatidyltransferase, mitochondrial (Pgs1, Q8R4R7); Phosphatidylglycerophosphatase and protein-tyrosine phosphatase 1 (Ptpmt1, Q66GT5); Phosphatidylglycerophosphatase and protein-tyrosine phosphatase 1 (Ptpmt1, Q9D622); Glycerol-3-phosphate acyltransferase; Cardiolipin synthase

## Genes in the diagram
Gpam, Crls1

## Metabolites
(9Z,11Z)-Octadecadienoyl-CoA; Anteisopentadecanoyl-CoA; CDP-DG(a-15:0/18:2(9Z,11Z)); Coenzyme A; Cytidine monophosphate; Cytidine triphosphate; Dihydroxyacetone phosphate; Glycerol 3-phosphate; Hydrogen Ion; NAD; NADH; PG(16:0/16:0); Phosphate; Pyrophosphate; Water

## References
PMID 3027100, PMID 3755721, PMID 3015943, PMID 1721057, PMID 16682971, PMID 16141072